Terpenoid backbone biosynthesis in Prevotella sp. RUG457 & sp. RUG782 & sp. CAG:386 (metagenomic species pangenome msp_0084)
Subsystem of Gut microbiome atlas model msp_0084, a genome-scale metabolic model of Prevotella sp. RUG457 & sp. RUG782 & sp. CAG:386 (metagenomic species pangenome msp_0084). It holds 17 reactions.
The model file names no subsystems; reactions are grouped by the subsystem or pathway that their identifiers have in BiGG, VMH, KEGG or MetaCyc, so a group may be only a fragment of its pathway.

- 2 NAD + CoA + Mevalonic acid <=> 2 NADH + 2 H+ + HMG-CoA in the cytosol. (R)-Mevalonate:NAD+ oxidoreductase (CoA-acetylating) (EC 1.1.1.88), no gene assigned.
- ATP + 5-phosphomevalonate <=> ADP + 5-diphosphomevalonate in the cytosol. ATP:(R)-5-phosphomevalonate phosphotransferase (EC 2.7.4.2), no gene assigned.
- ATP + 5-diphosphomevalonate => ADP + Phosphate + CO2 + Isopentenyldiphosphate in the cytosol. ATP:(R)-5-diphosphomevalonate carboxy-lyase (dehydrating) (EC 4.1.1.33), no gene assigned.
- Isopentenyldiphosphate <=> DMAPP in the cytosol. Isopentenyl-diphosphate delta3-delta2-isomerase (EC 5.3.3.2), no gene assigned.
- Isopentenyldiphosphate + DMAPP => PPi + Geranyldiphosphate in the cytosol. Dimethylallyl-diphosphate:isopentenyl-diphosphate (EC 2.5.1.1, 2.5.1.10, 2.5.1.29), no gene assigned.
- Isopentenyldiphosphate + Geranyldiphosphate => PPi + Farnesyldiphosphate in the cytosol. Geranyl-diphosphate:isopentenyl-diphosphate geranyltrans-transferase (EC 2.5.1.1, 2.5.1.10, 2.5.1.29), no gene assigned.
- Isopentenyldiphosphate + Farnesyldiphosphate => PPi + Geranylgeranyl diphosphate in the cytosol. trans,trans-Farnesyl-diphosphate:isopentenyl-diphosphate (EC 2.5.1.29), no gene assigned.
- 3 Isopentenyldiphosphate + Farnesyldiphosphate => 3 PPi + all-trans-Hexaprenyl diphosphate in the cytosol. Hexaprenyl-pyrophosphate-synthase (EC 2.5.1.83), no gene assigned.
- 7 Isopentenyldiphosphate + trans,trans,cis-Geranylgeranyl diphosphate => 7 PPi + Bactoprenyl diphosphate in the cytosol. di-trans,poly-cis-Decaprenyl-diphosphate:isopentenyl-diphosphate (EC 2.5.1.31), no gene assigned.
- NADPH + H+ + 2-trans,6-trans-Farnesal => NADP + 2-trans,6-trans-Farnesol in the cytosol. 2-trans,6-trans-farnesol:NADP+ 1-oxidoreductase (EC 1.1.1.216), no gene assigned.
- CTP + 2-C-methyl-D-erythritol4-phosphate <=> PPi + 4--cytidine5-diphospho-2-C-methyl-D-erythritol in the cytosol. CTP: 2-C-Methyl-D-erythritol 4-phosphate cytidylyltransferase (EC 2.7.7.60), no gene assigned.
- ATP + 4--cytidine5-diphospho-2-C-methyl-D-erythritol <=> ADP + 2-phospho-4--cytidine5-diphospho-2-C-methyl-D-erythritol in the cytosol. ATP: 4-(Cytidine 5'-diphospho)-2-C-methyl-D-erythritol (EC 2.7.1.148), no gene assigned.
- CMP + 2-C-methyl-D-erythritol2-4-cyclodiphosphate => 2-phospho-4--cytidine5-diphospho-2-C-methyl-D-erythritol in the cytosol. 2-Phospho-4-(cytidine 5'-diphospho)-2-C-methyl-D-erythritol (EC 4.6.1.12), no gene assigned.
- NADP + 2-C-methyl-D-erythritol4-phosphate <=> NADPH + H+ + 1-deoxy-D-xylulose5-phosphate in the cytosol. 1-Deoxy-D-xylulose-5-phosphate isomeroreductase (EC 1.1.1.267), no gene assigned.
- 2-C-methyl-D-erythritol2-4-cyclodiphosphate + 2 Reducedferredoxin <=> H2O + 1-Hydroxy-2-methyl-2-butenyl 4-diphosphate + 2 Oxidizedferredoxin in the cytosol. (E)-4-hydroxy-3-methylbut-2-en-1-yl-diphosphate:oxidized ferredoxinoxidoreductase (hydrating) (EC 1.17.7.1), no gene assigned.
- NADPH + H+ + 1-Hydroxy-2-methyl-2-butenyl 4-diphosphate => H2O + NADP + Isopentenyldiphosphate in the cytosol. isopentenyl-diphosphate:NAD(P)+ oxidoreductase (EC 1.17.1.2), no gene assigned.
- NADH + H+ + 1-Hydroxy-2-methyl-2-butenyl 4-diphosphate => H2O + NAD + DMAPP in the cytosol. 1-hydroxy-2-methyl-2-(E)-butenyl 4-diphosphate reductase (dmpp) (EC 1.17.1.2), no gene assigned.